Pantothenate and CoA biosynthesis in an organism or community that the file does not name
Subsystem of acAMD-2_SEED_model (celawson87/reverseEcology), a genome-scale metabolic model of an organism or community that the file does not name. It holds 6 reactions and 5 genes.
The model file names no subsystems; reactions are grouped by the subsystem or pathway that their identifiers have in BiGG, VMH, KEGG or MetaCyc, so a group may be only a fragment of its pathway.

1. ATP:pantothenate 4'-phosphotransferase (rxn12510_c0), EC 2.7.1.33
   ATP + PAN ⇌ 4-phosphopantothenate + ADP  (cytosol_0)
   Genes: kb|g.261678.CDS.574

2. CoA:apo-[acyl-carrier-protein] pantetheinephosphotransferase (rxn06023_c0), EC 2.7.8.7
   apo-ACP + CoA ⇌ ACP + Adenosine 3-5-bisphosphate  (cytosol_0)
   Genes: kb|g.261678.CDS.689

3. 2,3-Dihydroxy-3-methylbutanoate:NADP+ oxidoreductase (isomerizing) (rxn02186_c0), EC 1.1.1.86
   H+ + ALCTT + NADPH ⇌ NADP + 2,3-Dihydroxy-isovalerate  (cytosol_0)
   Genes: kb|g.261678.CDS.169

4. 2,3-Dihydroxy-3-methylbutanoate hydro-lyase (rxn00898_c0), EC 4.2.1.9
   2,3-Dihydroxy-isovalerate → 3-Methyl-2-oxobutanoate + H2O  (cytosol_0)
   Genes: kb|g.261678.CDS.173

5. ATP:pantetheine-4'-phosphate adenylyltransferase (rxn02175_c0), EC 2.7.7.3
   ATP + Phosphopantetheine ⇌ Dephospho-CoA + PPi  (cytosol_0)
   Genes: kb|g.261678.CDS.251

6. Pantoate NADP 2 oxidoreductase (rxn01790_c0), EC 1.1.1.169
   NADP + Pantoate ⇌ H+ + 2-Dehydropantoate + NADPH  (cytosol_0)
   Genes: kb|g.261678.CDS.169